Cardiolipin Biosynthesis CL(22:6(4Z,7Z,10Z,13Z,16Z,19Z)/22:5(4Z,7Z,10Z,13Z,16Z)/22:6(4Z,7Z,10Z,13Z,16Z,19Z)/22:5(4Z,7Z,10Z,13Z,16Z)) (SMP0030227, PW031105)

Organism: Homo sapiens
Category: Metabolic

Summary:
Cardiolipin (CL) is an important component of the inner mitochondrial membrane where it constitutes about 20% of the total lipid composition. It is essential for the optimal function of numerous enzymes that are involved in mitochondrial energy metabolism. (Wikipedia) Cardiolipin biosynthesis occurs mainly in the mitochondria, but there also exists an alternative synthesis route for CDP-diacylglycerol that takes place in the endoplasmic reticulum. This second route may supplement this pathway. All membrane-localized enzymes are coloured dark green in the image. First, dihydroxyacetone phosphate (or glycerone phosphate) from glycolysis is used by the cytosolic enzyme glycerol-3-phosphate dehydrogenase [NAD(+)] to synthesize sn-glycerol 3-phosphate. Second, the mitochondrial outer membrane enzyme glycerol-3-phosphate acyltransferase esterifies an acyl-group to the sn-1 position of sn-glycerol 3-phosphate to form 1-acyl-sn-glycerol 3-phosphate (lysophosphatidic acid or LPA). Third, the enzyme 1-acyl-sn-glycerol-3-phosphate acyltransferase converts LPA into phosphatidic acid (PA or 1,2-diacyl-sn-glycerol 3-phosphate) by esterifying an acyl-group to the sn-2 position of the glycerol backbone. PA is then transferred to the inner mitochondrial membrane to continue cardiolipin synthesis. Fourth, magnesium-dependent phosphatidate cytidylyltransferase catalyzes the conversion of PA into CDP-diacylglycerol. Fifth, CDP-diacylglycerol--glycerol-3-phosphate 3-phosphatidyltransferase synthesizes phosphatidylglycerophosphate (PGP). Sixth, phosphatidylglycerophosphatase and protein-tyrosine phosphatase dephosphorylates PGP to form phosphatidylglycerol (PG). Last, cardiolipin synthase catalyzes the synthesis of cardiolipin by transferring a phosphatidyl group from a second CDP-diacylglycerol to PG. It requires a divalent metal cation cofactor.

Reactions and transport:
1. NADH + Dihydroxyacetone phosphate + Hydrogen Ion => NAD + Glycerol 3-phosphate; enzyme: Glycerol-3-phosphate dehydrogenase [NAD(+)], cytoplasmic (GPD1)
2. Docosahexaenoyl-CoA + Glycerol 3-phosphate => Coenzyme A + LPA(22:6(4Z,7Z,10Z,13Z,16Z,19Z)/0:0); enzyme: Glycerol-3-phosphate acyltransferase 1, mitochondrial (GPAM)
3. Osbondoyl-CoA + LPA(22:6(4Z,7Z,10Z,13Z,16Z,19Z)/0:0) => Coenzyme A + PA(22:6(4Z,7Z,10Z,13Z,16Z,19Z)/22:5(4Z,7Z,10Z,13Z,16Z)); enzyme: 1-acyl-sn-glycerol-3-phosphate acyltransferase epsilon (AGPAT5)
4. Cytidine triphosphate + PA(22:6(4Z,7Z,10Z,13Z,16Z,19Z)/22:5(4Z,7Z,10Z,13Z,16Z)) => Pyrophosphate + CDP-DG(22:6(4Z,7Z,10Z,13Z,16Z,19Z)/22:5(4Z,7Z,10Z,13Z,16Z)); enzyme: Phosphatidate cytidylyltransferase 2 (CDS2); EC 2.7.7.41
5. CDP-DG(22:6(4Z,7Z,10Z,13Z,16Z,19Z)/22:5(4Z,7Z,10Z,13Z,16Z)) + Glycerol 3-phosphate => Cytidine monophosphate + PGP(22:6(4Z,7Z,10Z,13Z,16Z,19Z)/22:5(4Z,7Z,10Z,13Z,16Z)); enzyme: CDP-diacylglycerol--glycerol-3-phosphate 3-phosphatidyltransferase, mitochondrial (PGS1); EC 2.7.8.5
6. PGP(22:6(4Z,7Z,10Z,13Z,16Z,19Z)/22:5(4Z,7Z,10Z,13Z,16Z)) + Water => PG(22:6(4Z,7Z,10Z,13Z,16Z,19Z)/22:5(4Z,7Z,10Z,13Z,16Z)) + Phosphate; enzyme: Phosphatidylglycerophosphatase and protein-tyrosine phosphatase 1 (PTPMT1)
7. PG(22:6(4Z,7Z,10Z,13Z,16Z,19Z)/22:5(4Z,7Z,10Z,13Z,16Z)) + CDP-DG(22:6(4Z,7Z,10Z,13Z,16Z,19Z)/22:5(4Z,7Z,10Z,13Z,16Z)) => Cytidine monophosphate + CL(22:6(4Z,7Z,10Z,13Z,16Z,19Z)/22:5(4Z,7Z,10Z,13Z,16Z)/22:6(4Z,7Z,10Z,13Z,16Z,19Z)/22:5(4Z,7Z,10Z,13Z,16Z)); enzyme: Cardiolipin synthase (CRLS1)

Linked pathways:
Glycolysis via Dihydroxyacetone phosphate

Proteins:
Phosphatidate cytidylyltransferase 2 (CDS2, O95674); Cardiolipin synthase (CRLS1, Q9UJA2); CDP-diacylglycerol--glycerol-3-phosphate 3-phosphatidyltransferase, mitochondrial (PGS1, Q32NB8); Glycerol-3-phosphate acyltransferase 1, mitochondrial (GPAM, Q9HCL2); Glycerol-3-phosphate dehydrogenase [NAD(+)], cytoplasmic (GPD1, P21695); Phosphatidylglycerophosphatase and protein-tyrosine phosphatase 1 (PTPMT1, Q8WUK0); 1-acyl-sn-glycerol-3-phosphate acyltransferase epsilon (AGPAT5, Q9NUQ2)

Metabolites:
CDP-DG(22:6(4Z,7Z,10Z,13Z,16Z,19Z)/22:5(4Z,7Z,10Z,13Z,16Z)); CL(22:6(4Z,7Z,10Z,13Z,16Z,19Z)/22:5(4Z,7Z,10Z,13Z,16Z)/22:6(4Z,7Z,10Z,13Z,16Z,19Z)/22:5(4Z,7Z,10Z,13Z,16Z)); Coenzyme A; Cytidine monophosphate; Cytidine triphosphate; Dihydroxyacetone phosphate; Docosahexaenoyl-CoA; Glycerol 3-phosphate; Hydrogen Ion; LPA(22:6(4Z,7Z,10Z,13Z,16Z,19Z)/0:0); NAD; NADH; Osbondoyl-CoA; PA(22:6(4Z,7Z,10Z,13Z,16Z,19Z)/22:5(4Z,7Z,10Z,13Z,16Z)); PG(22:6(4Z,7Z,10Z,13Z,16Z,19Z)/22:5(4Z,7Z,10Z,13Z,16Z)); PGP(22:6(4Z,7Z,10Z,13Z,16Z,19Z)/22:5(4Z,7Z,10Z,13Z,16Z)); Phosphate; Pyrophosphate; Water

References:
PMID 16678169, PMID 21173190, PMID 22409430, PMID 18238778, PMID 16460752, PMID 24549054, PMID 7772607, PMID 14702039, PMID 17974005